# Biosynthesis of amino acids - Xanthomonas campestris pv. raphani
KEGG pathway xcp01230
Organism: Xanthomonas campestris pv. raphani (Prokaryotes > Bacteria > other Gammaproteobacteria > Xanthomonas)
Derived from the reference map by orthology, which does not show that the pathway is active here.
Class: Pathway map

[Valine/isoleucine biosynthesis, pyruvate => valine / 2-oxobutanoate => isoleucine (module M00019, complete in this genome)]
1. Pyruvate => (S)-2-Acetolactate. (S)-2-Acetolactate + CO2 <=> 2 Pyruvate (R00226, EC 2.2.1.6). Catalysed by acetolactate synthase I/II/III large subunit: ilvB (XCR_3656); acetolactate synthase II small subunit: XCR_3657.
2. (S)-2-Acetolactate <=> 3-Hydroxy-3-methyl-2-oxobutanoic acid (R05071, EC 1.1.1.86). Catalysed by ketol-acid reductoisomerase: ilvC (XCR_3655).
3. 3-Hydroxy-3-methyl-2-oxobutanoic acid => (R)-2,3-Dihydroxy-3-methylbutanoate. (R)-2,3-Dihydroxy-3-methylbutanoate + NADP+ <=> 3-Hydroxy-3-methyl-2-oxobutanoic acid + NADPH + H+ (R04440, EC 1.1.1.86). Catalysed by ketol-acid reductoisomerase: ilvC.
Alternative to steps 2-3: (S)-2-Acetolactate => (R)-2,3-Dihydroxy-3-methylbutanoate. (R)-2,3-Dihydroxy-3-methylbutanoate + NADP+ <=> (S)-2-Acetolactate + NADPH + H+ (R04439, EC 1.1.1.86). Catalysed by ketol-acid reductoisomerase: ilvC.
4. (R)-2,3-Dihydroxy-3-methylbutanoate => 3-Methyl-2-oxobutanoic acid. (R)-2,3-Dihydroxy-3-methylbutanoate <=> 3-Methyl-2-oxobutanoic acid + H2O (R04441, EC 4.2.1.9). Catalysed by dihydroxy-acid dehydratase: ilvD (XCR_4173).
5. 3-Methyl-2-oxobutanoic acid <=> L-Valine. L-Valine + 2-Oxoglutarate <=> 3-Methyl-2-oxobutanoic acid + L-Glutamate (R01214, EC 2.6.1.42). Catalysed by branched-chain amino acid aminotransferase: ilvE (XCR_1039).
6. New starting compound: 2-Oxobutanoate => (S)-2-Aceto-2-hydroxybutanoate. Pyruvate + 2-Oxobutanoate <=> (S)-2-Aceto-2-hydroxybutanoate + CO2 (R08648, EC 2.2.1.6). Catalysed by acetolactate synthase I/II/III large subunit: ilvB; acetolactate synthase II small subunit: XCR_3657.
7. (S)-2-Aceto-2-hydroxybutanoate <=> (R)-3-Hydroxy-3-methyl-2-oxopentanoate (R05069, EC 1.1.1.86). Catalysed by ketol-acid reductoisomerase: ilvC.
8. (R)-3-Hydroxy-3-methyl-2-oxopentanoate => (R)-2,3-Dihydroxy-3-methylpentanoate. (R)-2,3-Dihydroxy-3-methylpentanoate + NADP+ <=> (R)-3-Hydroxy-3-methyl-2-oxopentanoate + NADPH + H+ (R05068, EC 1.1.1.86). Catalysed by ketol-acid reductoisomerase: ilvC.
9. (R)-2,3-Dihydroxy-3-methylpentanoate => (S)-3-Methyl-2-oxopentanoic acid. (R)-2,3-Dihydroxy-3-methylpentanoate <=> (S)-3-Methyl-2-oxopentanoic acid + H2O (R05070, EC 4.2.1.9). Catalysed by dihydroxy-acid dehydratase: ilvD.
10. (S)-3-Methyl-2-oxopentanoic acid <=> L-Isoleucine. L-Isoleucine + 2-Oxoglutarate <=> (S)-3-Methyl-2-oxopentanoic acid + L-Glutamate (R02199, EC 2.6.1.42). Catalysed by branched-chain amino acid aminotransferase: ilvE.

[Lysine biosynthesis, succinyl-DAP pathway, aspartate => lysine (module M00016, complete in this genome)]
1. L-Aspartate => 4-Phospho-L-aspartate. ATP + L-Aspartate <=> ADP + 4-Phospho-L-aspartate (R00480, EC 2.7.2.4). Catalysed by bifunctional aspartokinase / homoserine dehydrogenase 1: XCR_2051; bifunctional diaminopimelate decarboxylase / aspartate kinase: XCR_3106.
2. 4-Phospho-L-aspartate => L-Aspartate 4-semialdehyde. L-Aspartate 4-semialdehyde + Orthophosphate + NADP+ <=> 4-Phospho-L-aspartate + NADPH + H+ (R02291, EC 1.2.1.11). Catalysed by aspartate-semialdehyde dehydrogenase: asd (XCR_2883).
3. L-Aspartate 4-semialdehyde => (2S,4S)-4-Hydroxy-2,3,4,5-tetrahydrodipicolinate. L-Aspartate 4-semialdehyde + Pyruvate <=> (2S,4S)-4-Hydroxy-2,3,4,5-tetrahydrodipicolinate + H2O (R10147, EC 4.3.3.7). Catalysed by 4-hydroxy-tetrahydrodipicolinate synthase: dapA (XCR_1981).
4. (2S,4S)-4-Hydroxy-2,3,4,5-tetrahydrodipicolinate => 2,3,4,5-Tetrahydrodipicolinate. 2,3,4,5-Tetrahydrodipicolinate + NAD+ + H2O <=> (2S,4S)-4-Hydroxy-2,3,4,5-tetrahydrodipicolinate + NADH + H+ (R04198, EC 1.17.1.8). Catalysed by 4-hydroxy-tetrahydrodipicolinate reductase: dapB (XCR_2093). Alternatively: 2,3,4,5-Tetrahydrodipicolinate + NADP+ + H2O <=> (2S,4S)-4-Hydroxy-2,3,4,5-tetrahydrodipicolinate + NADPH + H+ (R04199, EC 1.17.1.8). Catalysed by 4-hydroxy-tetrahydrodipicolinate reductase: dapB.
5. 2,3,4,5-Tetrahydrodipicolinate => N-Succinyl-2-L-amino-6-oxoheptanedioate. Succinyl-CoA + 2,3,4,5-Tetrahydrodipicolinate + H2O <=> CoA + N-Succinyl-2-L-amino-6-oxoheptanedioate (R04365, EC 2.3.1.117). Catalysed by 2,3,4,5-tetrahydropyridine-2,6-dicarboxylate N-succinyltransferase: XCR_1651.
6. N-Succinyl-2-L-amino-6-oxoheptanedioate => N-Succinyl-LL-2,6-diaminoheptanedioate. N-Succinyl-LL-2,6-diaminoheptanedioate + 2-Oxoglutarate <=> N-Succinyl-2-L-amino-6-oxoheptanedioate + L-Glutamate (R04475, EC 2.6.1.17). Catalysed by acetylornithine/N-succinyldiaminopimelate aminotransferase: argD (XCR_3624).
7. N-Succinyl-LL-2,6-diaminoheptanedioate => LL-2,6-Diaminoheptanedioate. N-Succinyl-LL-2,6-diaminoheptanedioate + H2O <=> Succinate + LL-2,6-Diaminoheptanedioate (R02734, EC 3.5.1.18). Catalysed by succinyl-diaminopimelate desuccinylase: dapE (XCR_1655).
8. LL-2,6-Diaminoheptanedioate <=> meso-2,6-Diaminoheptanedioate (R02735, EC 5.1.1.7). Catalysed by diaminopimelate epimerase: dapF (XCR_3834).
9. meso-2,6-Diaminoheptanedioate => L-Lysine. meso-2,6-Diaminoheptanedioate <=> L-Lysine + CO2 (R00451, EC 4.1.1.20). Catalysed by diaminopimelate decarboxylase: XCR_3392; bifunctional diaminopimelate decarboxylase / aspartate kinase: XCR_3106.

[Histidine biosynthesis, PRPP => histidine (module M00026, complete in this genome)]
1. 5-Phospho-alpha-D-ribose 1-diphosphate => 1-(5-Phospho-D-ribosyl)-ATP. 1-(5-Phospho-D-ribosyl)-ATP + Diphosphate <=> ATP + 5-Phospho-alpha-D-ribose 1-diphosphate (R01071, EC 2.4.2.17). Catalysed by ATP phosphoribosyltransferase: hisG (XCR_2059).
2. 1-(5-Phospho-D-ribosyl)-ATP => Phosphoribosyl-AMP. 1-(5-Phospho-D-ribosyl)-ATP + H2O <=> Phosphoribosyl-AMP + Diphosphate (R04035, EC 3.6.1.31). Catalysed by phosphoribosyl-AMP cyclohydrolase / phosphoribosyl-ATP pyrophosphohydrolase: XCR_2066.
3. Phosphoribosyl-AMP => 5-(5-Phospho-D-ribosylaminoformimino)-1-(5-phosphoribosyl)-imidazole-4-carboxamide. Phosphoribosyl-AMP + H2O <=> 5-(5-Phospho-D-ribosylaminoformimino)-1-(5-phosphoribosyl)-imidazole-4-carboxamide (R04037, EC 3.5.4.19). Catalysed by phosphoribosyl-AMP cyclohydrolase / phosphoribosyl-ATP pyrophosphohydrolase: XCR_2066.
4. 5-(5-Phospho-D-ribosylaminoformimino)-1-(5-phosphoribosyl)-imidazole-4-carboxamide <=> N-(5'-Phospho-D-1'-ribulosylformimino)-5-amino-1-(5''-phospho-D-ribosyl)-4-imidazolecarboxamide (R04640, EC 5.3.1.16). Catalysed by phosphoribosylformimino-5-aminoimidazole carboxamide ribotide isomerase: hisA (XCR_2064).
5. N-(5'-Phospho-D-1'-ribulosylformimino)-5-amino-1-(5''-phospho-D-ribosyl)-4-imidazolecarboxamide => D-erythro-1-(Imidazol-4-yl)glycerol 3-phosphate. N-(5'-Phospho-D-1'-ribulosylformimino)-5-amino-1-(5''-phospho-D-ribosyl)-4-imidazolecarboxamide + L-Glutamine <=> D-erythro-1-(Imidazol-4-yl)glycerol 3-phosphate + 1-(5'-Phosphoribosyl)-5-amino-4-imidazolecarboxamide + L-Glutamate (R04558, EC 4.3.2.10). Catalysed by imidazole glycerol-phosphate synthase subunit HisF: hisF (XCR_2065); imidazole glycerol-phosphate synthase subunit HisH: hisH (XCR_2063).
6. D-erythro-1-(Imidazol-4-yl)glycerol 3-phosphate => 3-(Imidazol-4-yl)-2-oxopropyl phosphate. D-erythro-1-(Imidazol-4-yl)glycerol 3-phosphate <=> 3-(Imidazol-4-yl)-2-oxopropyl phosphate + H2O (R03457, EC 4.2.1.19). Catalysed by imidazoleglycerol-phosphate dehydratase / histidinol-phosphatase: XCR_2062.
7. 3-(Imidazol-4-yl)-2-oxopropyl phosphate => L-Histidinol phosphate. L-Histidinol phosphate + 2-Oxoglutarate <=> 3-(Imidazol-4-yl)-2-oxopropyl phosphate + L-Glutamate (R03243, EC 2.6.1.9). Catalysed by histidinol-phosphate aminotransferase: XCR_1848, hisC (XCR_2061), XCR_3617.
8. L-Histidinol phosphate => L-Histidinol. L-Histidinol phosphate + H2O <=> L-Histidinol + Orthophosphate (R03013, EC 3.1.3.15). Catalysed by imidazoleglycerol-phosphate dehydratase / histidinol-phosphatase: XCR_2062.
9. L-Histidinol => L-Histidinal. L-Histidinol + NAD+ <=> L-Histidinal + NADH + H+ (R03012, EC 1.1.1.23). Catalysed by histidinol dehydrogenase: hisD (XCR_2060).
10. L-Histidinal => L-Histidine. L-Histidinal + H2O + NAD+ <=> L-Histidine + NADH + H+ (R01163, EC 1.1.1.23). Catalysed by histidinol dehydrogenase: hisD.

[Arginine biosynthesis, glutamate => acetylcitrulline => arginine (module M00845, complete in this genome)]
1. L-Glutamate => N-Acetyl-L-glutamate. Acetyl-CoA + L-Glutamate <=> CoA + N-Acetyl-L-glutamate (R00259, EC 2.3.1.1). Catalysed by bifunctional N-acetylglutamate synthase/kinase: argB (XCR_2514).
2. N-Acetyl-L-glutamate => N-Acetyl-L-glutamate 5-phosphate. ATP + N-Acetyl-L-glutamate <=> ADP + N-Acetyl-L-glutamate 5-phosphate (R02649, EC 2.7.2.8). Catalysed by bifunctional N-acetylglutamate synthase/kinase: argB.
3. N-Acetyl-L-glutamate 5-phosphate => N-Acetyl-L-glutamate 5-semialdehyde. N-Acetyl-L-glutamate 5-semialdehyde + Orthophosphate + NADP+ <=> N-Acetyl-L-glutamate 5-phosphate + NADPH + H+ (R03443, EC 1.2.1.38). Catalysed by N-acetyl-gamma-glutamyl-phosphate reductase: argC (XCR_2512).
4. N-Acetyl-L-glutamate 5-semialdehyde => N-Acetylornithine. N-Acetylornithine + 2-Oxoglutarate <=> N-Acetyl-L-glutamate 5-semialdehyde + L-Glutamate (R02283, EC 2.6.1.11). Catalysed by acetylornithine/N-succinyldiaminopimelate aminotransferase: argD.
5. N-Acetylornithine + Carbamoyl phosphate => N-Acetyl-L-citrulline. Carbamoyl phosphate + N-Acetylornithine <=> Orthophosphate + N-Acetyl-L-citrulline (R07245, EC 2.1.3.9). Catalysed by N-acetylornithine carbamoyltransferase: XCR_2518.
6. N-Acetyl-L-citrulline => L-Citrulline. N-Acetyl-L-citrulline + H2O <=> Acetate + L-Citrulline (R09107, EC 3.5.1.16). Catalysed by acetylornithine deacetylase: XCR_2515.
7. L-Citrulline + L-Aspartate => N-(L-Arginino)succinate. ATP + L-Citrulline + L-Aspartate <=> AMP + Diphosphate + N-(L-Arginino)succinate (R01954, EC 6.3.4.5). Catalysed by argininosuccinate synthase: argG (XCR_2516).
8. N-(L-Arginino)succinate => L-Arginine + Fumarate. N-(L-Arginino)succinate <=> Fumarate + L-Arginine (R01086, EC 4.3.2.1). Catalysed by argininosuccinate lyase: argH (XCR_2511).

[Shikimate pathway, phosphoenolpyruvate + erythrose-4P => chorismate (module M00022, complete in this genome)]
1. Phosphoenolpyruvate + D-Erythrose 4-phosphate => 2-Dehydro-3-deoxy-D-arabino-heptonate 7-phosphate. Phosphoenolpyruvate + D-Erythrose 4-phosphate + H2O <=> 2-Dehydro-3-deoxy-D-arabino-heptonate 7-phosphate + Orthophosphate (R01826, EC 2.5.1.54). Catalysed by 3-deoxy-7-phosphoheptulonate synthase: XCR_1115, XCR_3971.
2. 2-Dehydro-3-deoxy-D-arabino-heptonate 7-phosphate => 3-Dehydroquinate. 2-Dehydro-3-deoxy-D-arabino-heptonate 7-phosphate <=> 3-Dehydroquinate + Orthophosphate (R03083, EC 4.2.3.4). Catalysed by 3-dehydroquinate synthase: aroB (XCR_3218).
3. 3-Dehydroquinate => 3-Dehydroshikimate. 3-Dehydroquinate <=> 3-Dehydroshikimate + H2O (R03084, EC 4.2.1.10). Catalysed by 3-dehydroquinate dehydratase I: XCR_0165; 3-dehydroquinate dehydratase II: aroQ (XCR_3985).
4. 3-Dehydroshikimate => Shikimate. Shikimate + NADP+ <=> 3-Dehydroshikimate + NADPH + H+ (R02413, EC 1.1.1.25). Catalysed by shikimate dehydrogenase: aroE (XCR_0319).
5. Shikimate => Shikimate 3-phosphate. ATP + Shikimate <=> ADP + Shikimate 3-phosphate (R02412, EC 2.7.1.71). Catalysed by shikimate kinase: aroK (XCR_3217).
6. Shikimate 3-phosphate => 5-O-(1-Carboxyvinyl)-3-phosphoshikimate. Phosphoenolpyruvate + Shikimate 3-phosphate <=> Orthophosphate + 5-O-(1-Carboxyvinyl)-3-phosphoshikimate (R03460, EC 2.5.1.19). Catalysed by 3-phosphoshikimate 1-carboxyvinyltransferase: aroA (XCR_1871).
7. 5-O-(1-Carboxyvinyl)-3-phosphoshikimate => Chorismate. 5-O-(1-Carboxyvinyl)-3-phosphoshikimate <=> Chorismate + Orthophosphate (R01714, EC 4.2.3.5). Catalysed by chorismate synthase: aroC (XCR_2885).

[Tryptophan biosynthesis, chorismate => tryptophan (module M00023, complete in this genome)]
1. Chorismate => Anthranilate. Chorismate + Ammonia <=> Anthranilate + Pyruvate + H2O (R00985, EC 4.1.3.27). Catalysed by anthranilate synthase component I: trpE (XCR_4048); anthranilate synthase component II: XCR_4045. Alternatively: Chorismate + L-Glutamine <=> Anthranilate + Pyruvate + L-Glutamate (R00986, EC 4.1.3.27). Catalysed by anthranilate synthase component I: trpE; anthranilate synthase component II: XCR_4045.
2. Anthranilate => N-(5-Phospho-D-ribosyl)anthranilate. N-(5-Phospho-D-ribosyl)anthranilate + Diphosphate <=> Anthranilate + 5-Phospho-alpha-D-ribose 1-diphosphate (R01073, EC 2.4.2.18). Catalysed by anthranilate phosphoribosyltransferase: trpD (XCR_4043).
3. N-(5-Phospho-D-ribosyl)anthranilate <=> 1-(2-Carboxyphenylamino)-1-deoxy-D-ribulose 5-phosphate (R03509, EC 5.3.1.24). Catalysed by phosphoribosylanthranilate isomerase: trpF (XCR_2878).
4. 1-(2-Carboxyphenylamino)-1-deoxy-D-ribulose 5-phosphate => Indoleglycerol phosphate. 1-(2-Carboxyphenylamino)-1-deoxy-D-ribulose 5-phosphate <=> Indoleglycerol phosphate + CO2 + H2O (R03508, EC 4.1.1.48). Catalysed by indole-3-glycerol phosphate synthase: trpC (XCR_4042).
5. Indoleglycerol phosphate => L-Tryptophan. L-Serine + Indoleglycerol phosphate <=> L-Tryptophan + D-Glyceraldehyde 3-phosphate + H2O (R02722, EC 4.2.1.20). Catalysed by tryptophan synthase alpha chain: trpA (XCR_2873); tryptophan synthase beta chain: trpB (XCR_2875).

[Glycolysis, core module involving three-carbon compounds (module M00002, complete in this genome)]
1. Glycerone phosphate <=> D-Glyceraldehyde 3-phosphate. D-Glyceraldehyde 3-phosphate <=> Glycerone phosphate (R01015, EC 5.3.1.1). Catalysed by triosephosphate isomerase (TIM): tpiA (XCR_2860).
2. D-Glyceraldehyde 3-phosphate <=> 3-Phospho-D-glyceroyl phosphate. D-Glyceraldehyde 3-phosphate + Orthophosphate + NAD+ <=> 3-Phospho-D-glyceroyl phosphate + NADH + H+ (R01061, EC 1.2.1.12). Catalysed by glyceraldehyde 3-phosphate dehydrogenase (phosphorylating): gap (XCR_3534).
3. 3-Phospho-D-glyceroyl phosphate <=> 3-Phospho-D-glycerate. ATP + 3-Phospho-D-glycerate <=> ADP + 3-Phospho-D-glyceroyl phosphate (R01512, EC 2.7.2.3). Catalysed by phosphoglycerate kinase: pgk (XCR_3530).
4. 3-Phospho-D-glycerate <=> 2-Phospho-D-glycerate. 2-Phospho-D-glycerate <=> 3-Phospho-D-glycerate (R01518, EC 5.4.2.11). Catalysed by 2,3-bisphosphoglycerate-dependent phosphoglycerate mutase: XCR_0918, XCR_3071.
5. 2-Phospho-D-glycerate <=> Phosphoenolpyruvate. 2-Phospho-D-glycerate <=> Phosphoenolpyruvate + H2O (R00658, EC 4.2.1.11). Catalysed by enolase 1/2/3: eno (XCR_1936).
6. Phosphoenolpyruvate => Pyruvate. ATP + Pyruvate <=> ADP + Phosphoenolpyruvate (R00200, EC 2.7.1.40). Catalysed by pyruvate kinase: pyk (XCR_3528).

[Threonine biosynthesis, aspartate => homoserine => threonine (module M00018, complete in this genome)]
1. L-Aspartate => 4-Phospho-L-aspartate. Reaction R00480 (XCR_2051, XCR_3106), as in step 1 of module M00016.
2. 4-Phospho-L-aspartate => L-Aspartate 4-semialdehyde. Reaction R02291 (asd), as in step 2 of module M00016.
3. L-Aspartate 4-semialdehyde => L-Homoserine. L-Homoserine + NAD+ <=> L-Aspartate 4-semialdehyde + NADH + H+ (R01773, EC 1.1.1.3). Catalysed by homoserine dehydrogenase: XCR_3232; bifunctional aspartokinase / homoserine dehydrogenase 1: XCR_2051. Alternatively: L-Homoserine + NADP+ <=> L-Aspartate 4-semialdehyde + NADPH + H+ (R01775, EC 1.1.1.3). Catalysed by homoserine dehydrogenase: XCR_3232; bifunctional aspartokinase / homoserine dehydrogenase 1: XCR_2051.
4. L-Homoserine => O-Phospho-L-homoserine. ATP + L-Homoserine <=> ADP + O-Phospho-L-homoserine (R01771, EC 2.7.1.39). Catalysed by homoserine kinase: XCR_2052.
5. O-Phospho-L-homoserine => L-Threonine. O-Phospho-L-homoserine + H2O <=> L-Threonine + Orthophosphate (R01466, EC 4.2.3.1). Catalysed by threonine synthase: thrC (XCR_2054).

[Pentose phosphate pathway, non-oxidative phase, fructose-6P => ribose-5P (module M00007, complete in this genome)]
1. D-Fructose 6-phosphate + D-Glyceraldehyde 3-phosphate <=> D-Erythrose 4-phosphate + D-Xylulose 5-phosphate (R01067, EC 2.2.1.1). Catalysed by transketolase: tkt (XCR_3558).
2. D-Erythrose 4-phosphate + D-Fructose 6-phosphate <=> Sedoheptulose 7-phosphate + D-Glyceraldehyde 3-phosphate. Sedoheptulose 7-phosphate + D-Glyceraldehyde 3-phosphate <=> D-Erythrose 4-phosphate + D-Fructose 6-phosphate (R08575, EC 2.2.1.2). Catalysed by transaldolase: XCR_1015.
3. Sedoheptulose 7-phosphate + D-Glyceraldehyde 3-phosphate <=> D-Ribose 5-phosphate + D-Xylulose 5-phosphate (R01641, EC 2.2.1.1). Catalysed by transketolase: tkt.
4. D-Xylulose 5-phosphate <=> D-Ribulose 5-phosphate. D-Ribulose 5-phosphate <=> D-Xylulose 5-phosphate (R01529, EC 5.1.3.1). Catalysed by ribulose-phosphate 3-epimerase: rpe (XCR_4051).
5. D-Ribulose 5-phosphate <=> D-Ribose 5-phosphate. D-Ribose 5-phosphate <=> D-Ribulose 5-phosphate (R01056, EC 5.3.1.6). Catalysed by ribose 5-phosphate isomerase A: rpiA (XCR_3606); ribose 5-phosphate isomerase B: XCR_4386.

[Citrate cycle, first carbon oxidation, oxaloacetate => 2-oxoglutarate (module M00010, complete in this genome)]
1. Oxaloacetate + Acetyl-CoA => Citrate. Citrate + CoA <=> Acetyl-CoA + H2O + Oxaloacetate (R00351, EC 2.3.3.1, 2.3.3.5). Catalysed by citrate synthase: gltA (XCR_3575); 2-methylcitrate synthase: XCR_1231.
2. Citrate => Isocitrate. Citrate <=> cis-Aconitate + H2O (R01325, EC 4.2.1.3). Catalysed by aconitate hydratase: acnA (XCR_2113); aconitate hydratase 2 / 2-methylisocitrate dehydratase: acnB (XCR_2116). Then: Isocitrate <=> cis-Aconitate + H2O (R01900, EC 4.2.1.3). Catalysed by aconitate hydratase: acnA; aconitate hydratase 2 / 2-methylisocitrate dehydratase: acnB. Alternatively: Citrate <=> Isocitrate (R01324, EC 4.2.1.3). Catalysed by aconitate hydratase: acnA; aconitate hydratase 2 / 2-methylisocitrate dehydratase: acnB.
3. Isocitrate => 2-Oxoglutarate. Isocitrate + NADP+ <=> Oxalosuccinate + NADPH + H+ (R01899, EC 1.1.1.42). Catalysed by isocitrate dehydrogenase: XCR_0517. Then: Oxalosuccinate <=> 2-Oxoglutarate + CO2 (R00268, EC 1.1.1.42). Catalysed by isocitrate dehydrogenase: XCR_0517. Alternatively: Isocitrate + NADP+ <=> 2-Oxoglutarate + CO2 + NADPH + H+ (R00267, EC 1.1.1.42). Catalysed by isocitrate dehydrogenase: XCR_0517. Alternatively: Isocitrate + NAD+ <=> 2-Oxoglutarate + CO2 + NADH + H+ (R00709, EC 1.1.1.41). Catalysed by isocitrate dehydrogenase (NAD+): XCR_1165.

[Phenylalanine biosynthesis, chorismate => phenylpyruvate => phenylalanine (module M00024, complete in this genome)]
1. Chorismate <=> Prephenate (R01715, EC 5.4.99.5). Catalysed by chorismate mutase: XCR_0708; chorismate mutase / prephenate dehydratase: XCR_1869.
2. Prephenate => Phenylpyruvate. Prephenate <=> Phenylpyruvate + H2O + CO2 (R01373, EC 4.2.1.51, 4.2.1.91). Catalysed by cyclohexadienyl dehydratase: XCR_3878; chorismate mutase / prephenate dehydratase: XCR_1869.
3. Phenylpyruvate => L-Phenylalanine. L-Phenylalanine + 2-Oxoglutarate <=> Phenylpyruvate + L-Glutamate (R00694, EC 2.6.1.57, 2.6.1.9). Catalysed by histidinol-phosphate aminotransferase: XCR_1848, hisC, XCR_3617; aromatic-amino-acid transaminase: aspC (XCR_0111).

[Tyrosine biosynthesis, chorismate => HPP => tyrosine (module M00025, complete in this genome)]
1. Chorismate => Prephenate. Reaction R01715 (XCR_0708, XCR_1869), as in step 1 of module M00024.
2. Prephenate => 3-(4-Hydroxyphenyl)pyruvate. Prephenate + NAD+ <=> 3-(4-Hydroxyphenyl)pyruvate + CO2 + NADH + H+ (R01728, EC 1.3.1.12). Catalysed by prephenate dehydrogenase: XCR_1740.
3. 3-(4-Hydroxyphenyl)pyruvate => L-Tyrosine. L-Tyrosine + 2-Oxoglutarate <=> 3-(4-Hydroxyphenyl)pyruvate + L-Glutamate (R00734, EC 2.6.1.57, 2.6.1.9). Catalysed by histidinol-phosphate aminotransferase: XCR_1848, hisC, XCR_3617; aromatic-amino-acid transaminase: aspC.

[Proline biosynthesis, glutamate => proline (module M00015, complete in this genome)]
1. L-Glutamate => L-Glutamyl 5-phosphate. ATP + L-Glutamate <=> ADP + L-Glutamyl 5-phosphate (R00239, EC 2.7.2.11). Catalysed by glutamate 5-kinase: proB (XCR_2508).
2. L-Glutamyl 5-phosphate => L-Glutamate 5-semialdehyde. L-Glutamate 5-semialdehyde + Orthophosphate + NADP+ <=> L-Glutamyl 5-phosphate + NADPH + H+ (R03313, EC 1.2.1.41). Catalysed by glutamate-5-semialdehyde dehydrogenase: proA (XCR_2507).
3. L-Glutamate 5-semialdehyde => (S)-1-Pyrroline-5-carboxylate. L-Glutamate 5-semialdehyde <=> (S)-1-Pyrroline-5-carboxylate + H2O (R03314). Non-enzymatic.
4. (S)-1-Pyrroline-5-carboxylate => L-Proline. L-Proline + NADP+ <=> (S)-1-Pyrroline-5-carboxylate + NADPH + H+ (R01251, EC 1.5.1.2). Catalysed by pyrroline-5-carboxylate reductase: proC (XCR_3122).

[Cysteine biosynthesis, homocysteine + serine => cysteine (module M00338, complete in this genome)]
1. L-Serine + L-Homocysteine => L-Cystathionine. L-Serine + L-Homocysteine <=> L-Cystathionine + H2O (R01290, EC 4.2.1.22). Catalysed by cystathionine beta-synthase: XCR_0750.
2. L-Cystathionine => L-Cysteine. L-Cystathionine + H2O <=> L-Cysteine + Ammonia + 2-Oxobutanoate (R01001, EC 4.4.1.1). Catalysed by cystathionine gamma-lyase: XCR_0751.

[Methionine biosynthesis, aspartate => homoserine => methionine (module M00017, partly present)]
1. L-Aspartate => 4-Phospho-L-aspartate. Reaction R00480 (XCR_2051, XCR_3106), as in step 1 of module M00016.
2. 4-Phospho-L-aspartate => L-Aspartate 4-semialdehyde. Reaction R02291 (asd), as in step 2 of module M00016.
3. L-Aspartate 4-semialdehyde => L-Homoserine. Reaction R01773 (XCR_3232, XCR_2051), as in step 3 of module M00018. Alternatively: Reaction R01775 (XCR_3232, XCR_2051), as in step 3 of module M00018.
4. L-Homoserine => O-Succinyl-L-homoserine. Succinyl-CoA + L-Homoserine <=> CoA + O-Succinyl-L-homoserine (R01777, EC 2.3.1.46). Catalysed by homoserine O-acetyltransferase/O-succinyltransferase: metX (XCR_2497), XCR_3234.
5. O-Succinyl-L-homoserine => L-Cystathionine. O-Succinyl-L-homoserine + L-Cysteine <=> L-Cystathionine + Succinate (R03260, EC 2.5.1.48). Catalysed by cystathionine gamma-synthase: metB (XCR_3233).
6. From the product of step 3: L-Homoserine => O-Phospho-L-homoserine. Reaction R01771 (XCR_2052), as in step 4 of module M00018.
7. O-Phospho-L-homoserine => L-Cystathionine. Reaction R13363. No gene is listed for this step.
8. L-Cystathionine => L-Homocysteine. Reaction R01286. No gene is listed for this step.
9. L-Homocysteine => L-Methionine. 5-Methyltetrahydrofolate + L-Homocysteine <=> Tetrahydrofolate + L-Methionine (R00946, EC 2.1.1.13). Catalysed by 5-methyltetrahydrofolate--homocysteine methyltransferase: metH (XCR_1779), XCR_1780. Alternatively: 5-Methyltetrahydropteroyltri-L-glutamate + L-Homocysteine <=> Tetrahydropteroyltri-L-glutamate + L-Methionine (R04405, EC 2.1.1.14). Catalysed by 5-methyltetrahydropteroyltriglutamate--homocysteine methyltransferase: XCR_4190.

[Isoleucine biosynthesis, pyruvate => 2-oxobutanoate (module M00535, partly present)]
1. Pyruvate => (R)-2-Methylmalate. Reaction R07399. No gene is listed for this step.
2. (R)-2-Methylmalate => 2-Methylmaleate. (R)-2-Methylmalate <=> 2-Methylmaleate + H2O (R03896, EC 4.2.1.35). Catalysed by 3-isopropylmalate/(R)-2-methylmalate dehydratase large subunit: leuC (XCR_3664); 3-isopropylmalate/(R)-2-methylmalate dehydratase small subunit: leuD (XCR_3663).
3. 2-Methylmaleate => D-erythro-3-Methylmalate. 2-Methylmaleate + H2O <=> D-erythro-3-Methylmalate (R03898, EC 4.2.1.35). Catalysed by 3-isopropylmalate/(R)-2-methylmalate dehydratase large subunit: leuC; 3-isopropylmalate/(R)-2-methylmalate dehydratase small subunit: leuD.
4. D-erythro-3-Methylmalate => 2-Oxobutanoate. 2-Oxobutanoate + CO2 + NADH + H+ <=> D-erythro-3-Methylmalate + NAD+ (R00994, EC 1.1.1.85). Catalysed by 3-isopropylmalate dehydrogenase: leuB (XCR_3661).

[Serine biosynthesis, glycerate-3P => serine (module M00020, partly present)]
1. 3-Phospho-D-glycerate <=> 3-Phosphonooxypyruvate. 3-Phospho-D-glycerate + NAD+ <=> 3-Phosphonooxypyruvate + NADH + H+ (R01513, EC 1.1.1.95). Catalysed by D-3-phosphoglycerate dehydrogenase / 2-oxoglutarate reductase: XCR_0024, XCR_2077.
2. 3-Phosphonooxypyruvate <=> O-Phospho-L-serine. O-Phospho-L-serine + 2-Oxoglutarate <=> 3-Phosphonooxypyruvate + L-Glutamate (R04173, EC 2.6.1.52). Catalysed by phosphoserine aminotransferase: serC (XCR_1868).
3. O-Phospho-L-serine => L-Serine. Reaction R00582. No gene is listed for this step.

[Further reactions]
L-Threonine => 2-Oxobutanoate. L-Threonine <=> 2-Oxobutanoate + Ammonia (R00996, EC 4.3.1.19). Catalysed by threonine dehydratase: XCR_3658, XCR_4135.
L-Methionine => S-Adenosyl-L-methionine. Orthophosphate + Diphosphate + S-Adenosyl-L-methionine <=> ATP + L-Methionine + H2O (R00177, EC 2.5.1.6). Catalysed by S-adenosylmethionine synthetase: metK (XCR_0939).
N-Acetylornithine => L-Ornithine. N-Acetylornithine + H2O <=> Acetate + L-Ornithine (R00669, EC 3.5.1.16). Catalysed by acetylornithine deacetylase: XCR_2515.
L-Arginine => L-Ornithine + Urea. L-Arginine + H2O <=> L-Ornithine + Urea (R00551, EC 3.5.3.1). Catalysed by arginase: rocF (XCR_0350).
D-Fructose 6-phosphate <=> D-Fructose 1,6-bisphosphate. ATP + D-Fructose 6-phosphate <=> ADP + D-Fructose 1,6-bisphosphate (R00756, EC 2.7.1.11). Catalysed by ATP-dependent phosphofructokinase / diphosphate-dependent phosphofructokinase: XCR_3636.
D-Fructose 1,6-bisphosphate <=> D-Glyceraldehyde 3-phosphate. D-Fructose 1,6-bisphosphate <=> Glycerone phosphate + D-Glyceraldehyde 3-phosphate (R01068, EC 4.1.2.13). Catalysed by fructose-bisphosphate aldolase, class I: XCR_3526.
Prephenate => L-Arogenate. Oxaloacetate + L-Arogenate <=> L-Aspartate + Prephenate (R01731, EC 2.6.1.57). Catalysed by aromatic-amino-acid transaminase: aspC.
L-Arogenate => L-Phenylalanine. L-Arogenate <=> L-Phenylalanine + H2O + CO2 (R00691, EC 4.2.1.51, 4.2.1.91). Catalysed by cyclohexadienyl dehydratase: XCR_3878; chorismate mutase / prephenate dehydratase: XCR_1869.
O-Acetyl-L-serine + Hydrogen sulfide => L-Cysteine. O-Acetyl-L-serine + Hydrogen sulfide <=> L-Cysteine + Acetate (R00897, EC 2.5.1.47). Catalysed by cysteine synthase: XCR_0729, cysK (XCR_3523).
D-Ribose 5-phosphate => 5-Phospho-alpha-D-ribose 1-diphosphate. ATP + D-Ribose 5-phosphate <=> AMP + 5-Phospho-alpha-D-ribose 1-diphosphate (R01049, EC 2.7.6.1). Catalysed by ribose-phosphate pyrophosphokinase: prsA (XCR_1064).
3-Methyl-2-oxobutanoic acid => alpha-Isopropylmalate. alpha-Isopropylmalate + CoA <=> Acetyl-CoA + 3-Methyl-2-oxobutanoic acid + H2O (R01213, EC 2.3.3.13). Catalysed by 2-isopropylmalate synthase: leuA (XCR_3659).
alpha-Isopropylmalate => (2R,3S)-3-Isopropylmalate. (2R,3S)-3-Isopropylmalate <=> alpha-Isopropylmalate (R10170, EC 4.2.1.33). Catalysed by 3-isopropylmalate/(R)-2-methylmalate dehydratase large subunit: leuC; 3-isopropylmalate/(R)-2-methylmalate dehydratase small subunit: leuD.
(2R,3S)-3-Isopropylmalate => 4-Methyl-2-oxopentanoate. (2R,3S)-3-Isopropylmalate + NAD+ <=> 4-Methyl-2-oxopentanoate + CO2 + NADH + H+ (R10052, EC 1.1.1.85). Catalysed by 3-isopropylmalate dehydrogenase: leuB.
L-Aspartate => L-Asparagine. ATP + L-Aspartate + L-Glutamine + H2O <=> AMP + Diphosphate + L-Asparagine + L-Glutamate (R00578, EC 6.3.5.4). Catalysed by asparagine synthase (glutamine-hydrolysing): asnB (XCR_1658), asnB (XCR_1704).
L-Glutamate => L-Glutamine. ATP + L-Glutamate + Ammonia <=> ADP + Orthophosphate + L-Glutamine (R00253, EC 6.3.1.2). Catalysed by glutamine synthetase: glnA (XCR_2624), XCR_2626, glnA (XCR_4344).
L-Glutamine => L-Glutamate. 2 L-Glutamate + NADP+ <=> L-Glutamine + 2-Oxoglutarate + NADPH + H+ (R00114, EC 1.4.1.13). Catalysed by glutamate synthase (NADPH) large chain: XCR_0041; glutamate synthase (NADPH) small chain: XCR_0040.
L-Threonine <=> Glycine. L-Threonine <=> Glycine + Acetaldehyde (R00751, EC 4.1.2.48). Catalysed by threonine aldolase: XCR_4047.
Glycine <=> L-Serine. 5,10-Methylenetetrahydrofolate + Glycine + H2O <=> Tetrahydrofolate + L-Serine (R00945, EC 2.1.2.1). Catalysed by glycine hydroxymethyltransferase: glyA (XCR_0854).
L-Serine => Pyruvate. L-Serine <=> Pyruvate + Ammonia (R00220, EC 4.3.1.17, 4.3.1.19). Catalysed by L-serine dehydratase: sdaA (XCR_3230); threonine dehydratase: XCR_3658, XCR_4135.
2-Oxoglutarate <=> L-Glutamate. L-Alanine + 2-Oxoglutarate <=> Pyruvate + L-Glutamate (R00258, EC 2.6.1.2). Catalysed by alanine-synthesizing transaminase: XCR_3701.
(S)-1-Pyrroline-5-carboxylate => L-Proline. L-Proline + NAD+ <=> (S)-1-Pyrroline-5-carboxylate + NADH + H+ (R01248, EC 1.5.1.2). Catalysed by pyrroline-5-carboxylate reductase: proC.
O-Phospho-L-serine => L-Cysteine. O-Phospho-L-serine + Hydrogen sulfide <=> L-Cysteine + Orthophosphate (R07274, EC 2.5.1.47). Catalysed by cysteine synthase: XCR_0729, cysK.
L-Phenylalanine => L-Tyrosine. Tetrahydrobiopterin + L-Phenylalanine + Oxygen <=> Dihydrobiopterin + L-Tyrosine + H2O (R01795, EC 1.14.16.1). Catalysed by phenylalanine-4-hydroxylase: phhA (XCR_4381).
L-Histidinol => L-Histidine. L-Histidinol + 2 NAD+ + H2O <=> L-Histidine + 2 NADH + 2 H+ (R01158, EC 1.1.1.23). Catalysed by histidinol dehydrogenase: hisD.
L-Leucine <=> 4-Methyl-2-oxopentanoate. L-Leucine + 2-Oxoglutarate <=> 4-Methyl-2-oxopentanoate + L-Glutamate (R01090, EC 2.6.1.42). Catalysed by branched-chain amino acid aminotransferase: ilvE.

[Modules complete in this genome]
Valine/isoleucine biosynthesis, pyruvate => valine / 2-oxobutanoate => isoleucine (M00019)
Shikimate pathway, phosphoenolpyruvate + erythrose-4P => chorismate (M00022)
Tryptophan biosynthesis, chorismate => tryptophan (M00023)
Phenylalanine biosynthesis, chorismate => phenylpyruvate => phenylalanine (M00024)
Tyrosine biosynthesis, chorismate => HPP => tyrosine (M00025)
Histidine biosynthesis, PRPP => histidine (M00026)
Ornithine biosynthesis, glutamate => ornithine (M00028)
Cysteine biosynthesis, homocysteine + serine => cysteine (M00338)
Citrate cycle, first carbon oxidation, oxaloacetate => 2-oxoglutarate (M00010)
Glycolysis, core module involving three-carbon compounds (M00002)
PRPP biosynthesis, ribose-5P => PRPP (M00005)
Pentose phosphate pathway, non-oxidative phase, fructose-6P => ribose-5P (M00007)
Proline biosynthesis, glutamate => proline (M00015)
Lysine biosynthesis, succinyl-DAP pathway, aspartate => lysine (M00016)
Threonine biosynthesis, aspartate => homoserine => threonine (M00018)
Isoleucine biosynthesis, threonine => 2-oxobutanoate => isoleucine (M00570)
Leucine biosynthesis, 2-oxoisovalerate => 2-oxoisocaproate (M00432)
Arginine biosynthesis, glutamate => acetylcitrulline => arginine (M00845)
